Miscellaneous in Escherichia coli KTE143
Subsystem of AGORA2 Escherichia coli KTE143, a genome-scale metabolic model of Escherichia coli KTE143, version 2.01. It holds 15 reactions and 24 genes.

reaction | equation | compartment | EC | gene rule | PMID
ADP:alpha-D-aldose-1-phosphate adenylyltransferase | ADP + beta-L-Aldose 1-phosphate <-> ADP-aldose + hydrogenphosphate | cytosol | - | WP_001571787.1 | -
Amide hydrolase | Amide + Water <-> R total + Ammonium | cytosol | - | A1YW_RS01875 or WP_001572166.1 | -
cyclic 2,3-diphosphoglycerate synthase | 2,3-bisphosphonato-D-glycerate(5-) + ATP + proton <-> ADP + Cyclic 2,3-bisphospho-D-glycerate + hydrogenphosphate | cytosol | - | WP_001219242.1 or A1YW_RS09055 | -
D-Glyceraldehyde 3-phosphate phosphatase | L-arginine + Glyceraldehyde 3-phosphate <-> proton + L-N2-(2-Carboxyethyl)arginine + hydrogenphosphate | cytosol | - | WP_000357259.1 or A1YW_RS05910 | -
Carboxylic Acid Dissociation | Carbon dioxide + Water <-> proton + Bicarbonate | cytosol | 4.2.1.1 | A1YW_RS21905 or WP_000651599.1 | -
Peptidylproline Cis-Trans-Isomerase | Peptidylproline-(Omega=0) <-> Peptidylproline-(Omega=180) | cytosol | 5.2.1.8 | WP_000861334.1 | -
Aminoacyl-tRNA Aminoacylhydrolase | N-Substituted-Aminoacyl-tRNA + Water -> N-Substituted-Amino-Acid + tRNA | cytosol | 3.1.1.29 | A1YW_RS02615 | -
alcohol:NAD+ oxidoreductase | 2-Hydroxymethylnaphthalene + Nicotinamide adenine dinucleotide <-> 2-Naphthaldehyde + proton + Nicotinamide adenine dinucleotide - reduced | cytosol | - | WP_001058802.1 or A1YW_RS02275 or A1YW_RS16310 or A1YW_RS00035 or A1YW_RS14925 or A1YW_RS03845 | -
alcohol:NAD+ oxidoreductase | 1-Hydroxymethylnaphthalene + Nicotinamide adenine dinucleotide <-> 1-Naphthaldehyde + proton + Nicotinamide adenine dinucleotide - reduced | cytosol | - | A1YW_RS02275 or WP_001058802.1 or A1YW_RS00035 or A1YW_RS16310 or A1YW_RS03845 or A1YW_RS14925 | -
Orthophosphoric-monoester phosphohydrolase (alkaline optimum) | Water + Phosphate monoester <-> proton + alcohol + hydrogenphosphate | cytosol | - | WP_000114248.1 | -
NAD+:peptide-diphthamide N-(ADP-D-ribosyl)transferase | Nicotinamide adenine dinucleotide + Peptide diphthamide <-> proton + Nicotinamide + Peptide N-(ADP-D-ribosyl)diphthamide | cytosol | - | WP_001552365.1 or A1YW_RS22650 | -
primary_alcohol:NAD+ oxidoreductase | Primary alcohol + Nicotinamide adenine dinucleotide <-> Aldehyde + proton + Nicotinamide adenine dinucleotide - reduced | cytosol | - | A1YW_RS02275 or WP_001058802.1 or A1YW_RS00035 or A1YW_RS16310 or A1YW_RS03845 or A1YW_RS14925 | -
[Acetyl-CoA carboxylase] phosphate phosphohydrolase | [Acetyl-CoA carboxylase] phosphate + Water <-> [Acetyl-CoA carboxylase] + proton + hydrogenphosphate | cytosol | - | WP_000482901.1 | -
Peroxidase (Multiple Substrates) | Hydrogen peroxide + methanol -> formaldehyde + 2 Water | cytosol | 1.11.1.21, 1.11.1.6, 1.11.1.7 | (A1YW_RS13530 or A1YW_RS01945) or (A1YW_RS01945 or WP_001199157.1) | -
Secondary_alcohol:NAD+ oxidoreductase | Secondary alcohol + Nicotinamide adenine dinucleotide <-> proton + Ketone + Nicotinamide adenine dinucleotide - reduced | cytosol | - | A1YW_RS14925 or A1YW_RS03845 or A1YW_RS16310 or A1YW_RS00035 or WP_001058802.1 or A1YW_RS02275 | -